AGORA2 Streptococcus agalactiae LMG 15095: Reactions with no subsystem
Organism: Streptococcus agalactiae LMG 15095
14 reactions and 17 genes.

reaction | equation | compartment | EC | gene rule | PMID
ATP synthase (four protons for one ATP) | ADP [cytosol] + 4 H+ [extracellular space] + phosphate [cytosol] => ATP [cytosol] + H2O [cytosol] + 3 H+ [cytosol] | several | 3.6.3.14 | SAG0091_RS118385 and SAG0091_RS118395 and SAG0091_RS118375 and unknown gene and SAG0091_RS118380 and unknown gene and SAG0091_RS118390 and unknown genes | -
cytochrome oxidase bd (ubiquinol-8: 2 protons) | 2 H+ [cytosol] + 0.5 O2 [cytosol] + Ubiquinol-8 [cytosol] => H2O [cytosol] + 2 H+ [extracellular space] + Ubiquinone-8 [cytosol] | several | 1.10.3.14 | 1154824.3.1676.peg or 1154824.3.1677.peg | -
flavin reductase (NAD) | H+ + NADH + Riboflavin => NAD+ + Reduced riboflavin | cytosol | 1.5.1.36, 1.5.1.41 | SAG0091_RS112400 | -
ferredoxin oxidoreductase | Reduced ferredoxin + NADP+ <=> Oxidized ferredoxin + H+ + NADPH | cytosol | 1.18.1.2 | WP_001044160.1 | -
hydrogenase (ubiquinone-8: 2 protons) | Hydrogen [cytosol] + 2 H+ [cytosol] + Ubiquinone-8 [cytosol] => 2 H+ [extracellular space] + Ubiquinol-8 [cytosol] | several | 1.12.99.6 | unknown genes and (WP_000151500.1 or SAG0091_RS111855) and unknown genes | -
NADH dehydrogenase (ubiquinone-8 ) | H+ + NADH + Ubiquinone-8 => NAD+ + Ubiquinol-8 | cytosol | 1.6.5.3 | SAG0091_RS117875 or SAG0091_RS111860 or QOR44_RS02615 [WP_000367664.1] or QOR44_RS08480 [WP_000659003.1] | -
NADH dehydrogenase (ubiquinone-8 & 3.5 protons) | 4.5 H+ [cytosol] + NADH [cytosol] + Ubiquinone-8 [cytosol] => 3.5 H+ [extracellular space] + NAD+ [cytosol] + Ubiquinol-8 [cytosol] | several | 1.6.5.3 | nox [WP_000036813.1] | -
NADH dehydrogenase (demethylmenaquinone-8 & 2.8 protons) | 2-Demethylmenaquinone 8 [cytosol] + 3.8 H+ [cytosol] + NADH [cytosol] => 2-Demethylmenaquinol 8 [cytosol] + 2.8 H+ [extracellular space] + NAD+ [cytosol] | several | 1.6.5.3 | nox [WP_000036813.1] | -
NADH dehydrogenase (demethylmenaquinone-8 & 0 protons) | 2-Demethylmenaquinone 8 + H+ + NADH => 2-Demethylmenaquinol 8 + NAD+ | cytosol | 1.6.5.3 | SAG0091_RS117875 or SAG0091_RS111860 or QOR44_RS02615 [WP_000367664.1] or QOR44_RS08480 [WP_000659003.1] | -
sn-glycerol 3-phosphate:quinone oxidoreductase | Glycerol 3-phosphate + Chinone <=> Dihydroxyacetone phosphate + Hydroquinone | cytosol | - | WP_000166107.1 | -
cytochrome oxidase bd (menaquinol-8: 2 protons) | 2 H+ [cytosol] + Menaquinol 8 [cytosol] + 0.5 O2 [cytosol] => H2O [cytosol] + 2 H+ [extracellular space] + Menaquinone 8 [cytosol] | several | 1.10.3.12 | 1154824.3.1676.peg or 1154824.3.1677.peg | -
NADH dehydrogenase (menaquinone-8 & 0 protons) | H+ + Menaquinone 8 + NADH => Menaquinol 8 + NAD+ | cytosol | 1.6.5.3 | QOR44_RS08480 [WP_000659003.1] or SAG0091_RS117875 or QOR44_RS02615 [WP_000367664.1] or SAG0091_RS111860 | -
NADH dehydrogenase (menaquinone-8 & 2 protons) | 3 H+ [cytosol] + Menaquinone 8 [cytosol] + NADH [cytosol] => 2 H+ [extracellular space] + Menaquinol 8 [cytosol] + NAD+ [cytosol] | several | 1.6.5.3 | nox [WP_000036813.1] | -
bio1 | 0.0079397 10-Formyltetrahydrofolate + 0.0079397 2-Demethylmenaquinone 8 + 0.0079397 5-Methyltetrahydrofolate + 0.0079397 acyl carrier protein + 0.0018061 Peptidoglycan polymer (n subunits) + 0.0079397 Adenosylcobalamin + 0.0018061 Anteisoheptadecanoyllipoteichoic acid (n=24), linked, unsubstituted + 0.0018061 Anteisoheptadecanoyllipoteichoic acid (n=24), linked, N-acetyl-D-glucosamine + 0.0018061 Anteisoheptadecanoyllipoteichoic acid (n=24), linked, D-alanine substituted + 0.0018061 Anteisoheptadecanoyllipoteichoic acid (n=24), linked, glucose substituted + 0.26756 L-alanine + 0.0079397 S-Adenosyl-L-methionine + 0.1934 L-arginine + 0.14833 L-asparagine + 0.14833 L-aspartate + 41.2914 ATP + 0.0079397 calcium(2+) + 0.0079397 Chloride + 0.0085871 cardiolipin (tetraoctadecanoyl, n-C18:0) + 0.0085871 cardiolipin (14-methyl-hexadecanoyl, anteiso-C17) + 0.0085871 cardiolipin (15-methyl-hexadecanoyl, iso-C17) + 0.0079397 CoA + 0.0079397 Co2+ + 0.026124 CTP + 0.0079397 Cu2+ + 0.056954 L-cysteine + 0.01739 dATP + 0.0094877 dCTP + 0.0094877 dGTP + DNA replication + 0.01739 dTTP + 0.0079397 FAD + 0.0079397 Fe2+ + 0.0079397 Fe3+ + 0.261 L-glutamine + 0.261 L-glutamate + 0.40933 Glycine + 0.0018061 glycerol teichoic acid (n=45), linked, unsubstituted + 0.0018061 glycerol teichoic acid (n=45), linked, D-ala substituted + 0.0018061 glycerol teichoic acid (n=45), linked, glucose substituted + 0.0079397 Reduced glutathione + 0.042403 GTP + 41.257 H+ + 0.081948 L-histidine + 0.0018061 Isoheptadecanoyllipoteichoic acid (n=24), linked, unsubstituted + 0.0018061 Isoheptadecanoyllipoteichoic acid (n=24), linked, N-acetyl-D-glucosamine + 0.0018061 Isoheptadecanoyllipoteichoic acid (n=24), linked, D-alanine substituted + 0.0018061 Isoheptadecanoyllipoteichoic acid (n=24), linked, glucose substituted + 0.27043 L-isoleucine + 0.0079397 potassium + 0.34746 L-leucine + 0.3237 L-lysine + 0.1135 L-methionine + 0.0079397 magnesium + 0.0079397 Mn2+ + 0.0079397 Menaquinone 8 + 0.0079397 NAD+ + 0.0079397 NADP+ + 0.0085871 phosphatidylethanolamine (dioctadecanoyl, n-C18:0) + 0.0085871 Phosphatidylethanolamine (14-methyl-hexadecanoyl, anteiso-C17) + 0.0085871 Phosphatidylethanolamine (15-methyl-hexadecanoyl, iso-C17) + 0.0085871 Phosphatidylglycerol (dioctadecanoyl, n-C18:0) + 0.0085871 Phosphatidylglycerol (14-methyl-hexadecanoyl, anteiso-C17) + 0.0085871 Phosphatidylglycerol (15-methyl-hexadecanoyl, iso-C17) + 0.17619 L-phenylalanine + 0.0079397 Protoheme + 0.16103 L-proline + Protein biosynthesis + 0.0079397 Putrescine + 0.0079397 Pyridoxal 5-phosphate + 0.0079397 Ubiquinone-8 + 0.0079397 Riboflavin + RNA transcription + 0.21675 L-serine + 0.0079397 Siroheme + 0.0079397 sulfate + 0.0079397 Spermidine + 0.0018061 Stearoyllipoteichoic acid (n=24), linked, unsubstituted + 0.0018061 Stearoyllipoteichoic acid (n=24), linked, N-acetyl-D-glucosamine + 0.0018061 Stearoyllipoteichoic acid (n=24), linked, D-alanine substituted + 0.0018061 Stearoyllipoteichoic acid (n=24), linked, glucose substituted + 0.0018061 minor teichoic acid (acetylgalactosamine glucose phosphate, n=30) + 0.0079397 5,6,7,8-Tetrahydrofolate + 0.0079397 Thiamine diphosphate + 0.18684 L-threonine + 0.054496 L-tryptophan + 0.11104 L-tyrosine + 0.0018061 Undecaprenyl diphosphate + 0.028225 UTP + 0.30772 L-valine + 0.0079397 Zinc => 0.0072242 Peptidoglycan polymer (n-1 subunits) + 41.257 ADP + 0.0079397 apoprotein + Produced biomass + 0.0079397 Cobinamide + 0.0079397 5,6-Dimethylbenzimidazole + 45.354 H2O + 41.2491 phosphate + 0.1849 Diphosphate | cytosol | - | - | -

Genes: SAG0091_RS118385, SAG0091_RS118395, SAG0091_RS118375, SAG0091_RS118380, SAG0091_RS118390, 1154824.3.1676.peg, 1154824.3.1677.peg, SAG0091_RS112400, WP_001044160.1, WP_000151500.1, SAG0091_RS111855, QOR44_RS08480, SAG0091_RS117875, QOR44_RS02615, SAG0091_RS111860, nox, WP_000166107.1